Galactose metabolism in an organism or community that the file does not name
Subsystem of W295_S160.asm1 (Gibbons-Lab/2023_cdiff_venturelli), a genome-scale metabolic model of an organism or community that the file does not name. It holds 6 reactions and 8 genes.
The model file names no subsystems; reactions are grouped by the subsystem or pathway that their identifiers have in BiGG, VMH, KEGG or MetaCyc, so a group may be only a fragment of its pathway.

reaction | equation | compartment | EC | gene rule | PMID
GAL6PI: Galactose-6-phosphate isomerase | D-Galactose 6-phosphate <-> D-Tagatose 6-phosphate | cytosol | - | W295_S160_k141_8_412 and W295_S160_k141_90_65 | -
CT6PT | CTP + D-Tagatose 6-phosphate -> CDP + H+ + D-Tagatose 1,6-biphosphate | cytosol | - | W295_S160_k141_102_183 or W295_S160_k141_103_87 | -
IT6PT | ITP + D-Tagatose 6-phosphate -> H+ + IDP + D-Tagatose 1,6-biphosphate | cytosol | - | W295_S160_k141_103_122 or W295_S160_k141_90_36 | -
UT6PT | D-Tagatose 6-phosphate + UTP -> H+ + D-Tagatose 1,6-biphosphate + UDP | cytosol | - | W295_S160_k141_102_183 or W295_S160_k141_103_87 | -
GALM2: Aldose 1-epimerase (galactose) | Beta D-Galactose -> D-Galactose | cytosol | 5.1.3.3 | W295_S160_k141_90_25 | -
GALT: Galactose 1 phosphate uridylyltransferase | Alpha-D-Galactose 1-phosphate + H+ + UTP <-> Diphosphate + UDPgalactose | cytosol | 2.7.7.10, 2.7.7.64 | W295_S160_k141_98_170 | -

Genes: W295_S160_k141_102_183, W295_S160_k141_103_87, W295_S160_k141_8_412, W295_S160_k141_90_65, W295_S160_k141_90_25, W295_S160_k141_98_170, W295_S160_k141_103_122, W295_S160_k141_90_36